fatty acid elongation -- saturated in an organism or community that the file does not name
Subsystem of SGB_006 (petemeng/metagenomics-best-practices), a genome-scale metabolic model of an organism or community that the file does not name. It holds 81 reactions and 15 genes.

1. Dodecanoyl-[acyl-carrier protein]:malonyl-CoA C-acyltransferase(decarboxylating, oxoacyl- and enoyl-reducing) (rxn05324_c0), EC 2.3.1.85, 2.3.1.86
   H+ + NADH + (2E)-Dodecenoyl-[acp] -> NAD + Dodecanoyl-ACP  (cytosol)
   Genes: SGB_006__k141_14574_10 or SGB_006__k141_26827_2 or SGB_006__k141_30010_7 or SGB_006__k141_45418_13 or SGB_006__k141_46508_5

2. dodecanoyl-[acyl-carrier-protein]:malonyl-[acyl-carrier-protein] C-acyltransferase (decarboxylating) (rxn05345_c0), EC 2.3.1.179, 2.3.1.41
   H+ + Dodecanoyl-ACP + Malonyl-acyl-carrierprotein- -> CO2 + 3-oxotetradecanoyl-acp + ACP  (cytosol)
   Genes: SGB_006__k141_13347_2 or SGB_006__k141_14574_10 or SGB_006__k141_26827_2 or SGB_006__k141_29131_1 or SGB_006__k141_30010_7 or SGB_006__k141_38698_2 or SGB_006__k141_39904_1 or SGB_006__k141_45418_13 or SGB_006__k141_46508_5 or SGB_006__k141_48981_3

3. (3R)-3-Hydroxytetradecanoyl-[acyl-carrier-protein]:NADP+ oxidoreductase (rxn05342_c0), EC 2.3.1.85, 2.3.1.86
   NADP + HMA <-> H+ + NADPH + 3-oxotetradecanoyl-acp  (cytosol)
   Genes: SGB_006__k141_14574_10 or SGB_006__k141_26827_2 or SGB_006__k141_29131_2 or SGB_006__k141_30010_7 or SGB_006__k141_45418_13 or SGB_006__k141_46508_5 or SGB_006__k141_48981_1

4. (3R)-3-Hydroxybutanoyl-[acyl-carrier-protein] hydro-lyase (rxn05329_c0), EC 4.2.1.59
   (R)-3-Hydroxybutanoyl-[acyl-carrier protein] -> H2O + But-2-enoyl-[acyl-carrier protein]  (cytosol)
   Genes: SGB_006__k141_27592_3 or SGB_006__k141_45597_4 or SGB_006__k141_5325_1

5. Butyryl-[acyl-carrier protein]:malonyl-CoA C-acyltransferase(decarboxylating, oxoacyl- and enoyl-reducing) (rxn05322_c0), EC 2.3.1.85, 2.3.1.86
   H+ + NADH + But-2-enoyl-[acyl-carrier protein] -> NAD + Butyryl-ACP  (cytosol)
   Genes: SGB_006__k141_14574_10 or SGB_006__k141_26827_2 or SGB_006__k141_30010_7 or SGB_006__k141_45418_13 or SGB_006__k141_46508_5

6. butyryl-[acyl-carrier protein]:malonyl-[acyl-carrier-protein] C-acyltransferase (decarboxylating) (rxn05346_c0), EC 2.3.1.179, 2.3.1.41
   H+ + Butyryl-ACP + Malonyl-acyl-carrierprotein- -> CO2 + 3-Oxohexanoyl-[acp] + ACP  (cytosol)
   Genes: SGB_006__k141_13347_2 or SGB_006__k141_14574_10 or SGB_006__k141_26827_2 or SGB_006__k141_29131_1 or SGB_006__k141_30010_7 or SGB_006__k141_38698_2 or SGB_006__k141_39904_1 or SGB_006__k141_45418_13 or SGB_006__k141_46508_5 or SGB_006__k141_48981_3

7. (3R)-3-Hydroxyhexanoyl-[acyl-carrier-protein]:NADP+ oxidoreductase (rxn05337_c0), EC 2.3.1.85, 2.3.1.86
   NADP + D-3-Hydroxyhexanoyl-[acp] <-> H+ + NADPH + 3-Oxohexanoyl-[acp]  (cytosol)
   Genes: SGB_006__k141_14574_10 or SGB_006__k141_26827_2 or SGB_006__k141_29131_2 or SGB_006__k141_30010_7 or SGB_006__k141_45418_13 or SGB_006__k141_46508_5 or SGB_006__k141_48981_1

8. 3-hydroxyacyl-[acyl-carrier-protein] dehydratase (n-C4:0) (rxn07981_c0), EC 4.2.1.59
   (R)-3-Hydroxyacyl-[acyl-carrier protein] <-> H2O + But-2-enoyl-[acyl-carrier protein]  (cytosol)
   Genes: SGB_006__k141_27592_3 or SGB_006__k141_45597_4 or SGB_006__k141_5325_1

9. (3R)-3-Hydroxybutanoyl-[acyl-carrier-protein] hydro-lyase (rxn05330_c0), EC 2.3.1.85, 2.3.1.86
   D-3-Hydroxyhexanoyl-[acp] <-> H2O + (2E)-Hexenoyl-[acp]  (cytosol)
   Genes: SGB_006__k141_14574_10 or SGB_006__k141_26827_2 or SGB_006__k141_27592_3 or SGB_006__k141_30010_7 or SGB_006__k141_45418_13 or SGB_006__k141_45597_4 or SGB_006__k141_46508_5 or SGB_006__k141_5325_1

10. Hexanoyl-[acyl-carrier protein]:malonyl-CoA C-acyltransferase(decarboxylating, oxoacyl- and enoyl-reducing) (rxn05326_c0), EC 2.3.1.85, 2.3.1.86
   H+ + NADH + (2E)-Hexenoyl-[acp] -> NAD + Hexanoyl-ACP  (cytosol)
   Genes: SGB_006__k141_14574_10 or SGB_006__k141_26827_2 or SGB_006__k141_30010_7 or SGB_006__k141_45418_13 or SGB_006__k141_46508_5

11. hexanoyl-[acyl-carrier protein]:malonyl-[acyl-carrier-protein] C-acyltransferase (decarboxylating) (rxn05350_c0), EC 2.3.1.179, 2.3.1.41
   H+ + Hexanoyl-ACP + Malonyl-acyl-carrierprotein- -> CO2 + 3-oxooctanoyl-acp + ACP  (cytosol)
   Genes: SGB_006__k141_13347_2 or SGB_006__k141_14574_10 or SGB_006__k141_26827_2 or SGB_006__k141_29131_1 or SGB_006__k141_30010_7 or SGB_006__k141_38698_2 or SGB_006__k141_39904_1 or SGB_006__k141_45418_13 or SGB_006__k141_46508_5 or SGB_006__k141_48981_3

12. (3R)-3-Hydroxyoctanoyl-[acyl-carrier-protein]:NADP+ oxidoreductase (rxn05341_c0), EC 2.3.1.85, 2.3.1.86
   NADP + (R)-3-Hydroxyoctanoyl-[acyl-carrier protein] <-> H+ + NADPH + 3-oxooctanoyl-acp  (cytosol)
   Genes: SGB_006__k141_14574_10 or SGB_006__k141_26827_2 or SGB_006__k141_29131_2 or SGB_006__k141_30010_7 or SGB_006__k141_45418_13 or SGB_006__k141_46508_5 or SGB_006__k141_48981_1

13. Hexanoyl-[acyl-carrier protein]:oxoacyl- and enoyl-reducing and thioester-hydrolysing) (rxn05357_c0), EC 2.3.1.85, 2.3.1.86
   H+ + NADPH + (2E)-Hexenoyl-[acp] -> NADP + Hexanoyl-ACP  (cytosol)
   Genes: SGB_006__k141_14574_10 or SGB_006__k141_26827_2 or SGB_006__k141_30010_7 or SGB_006__k141_45418_13 or SGB_006__k141_46508_5

14. (3R)-3-Hydroxypalmitoyl-[acyl-carrier-protein] hydro-lyase (rxn05332_c0), EC 2.3.1.85, 2.3.1.86
   R-3-hydroxypalmitoyl-acyl-carrierprotein- <-> H2O + (2E)-Hexadecenoyl-[acp]  (cytosol)
   Genes: SGB_006__k141_14574_10 or SGB_006__k141_26827_2 or SGB_006__k141_27592_3 or SGB_006__k141_30010_7 or SGB_006__k141_45418_13 or SGB_006__k141_45597_4 or SGB_006__k141_46508_5 or SGB_006__k141_5325_1

15. Hexadecanoyl-[acyl-carrier protein]:malonyl-CoA C-acyltransferase(decarboxylating, oxoacyl- and enoyl-reducing) (rxn05328_c0), EC 2.3.1.85, 2.3.1.86
   H+ + NADH + (2E)-Hexadecenoyl-[acp] -> NAD + hexadecanoyl-acp  (cytosol)
   Genes: SGB_006__k141_14574_10 or SGB_006__k141_26827_2 or SGB_006__k141_30010_7 or SGB_006__k141_45418_13 or SGB_006__k141_46508_5

16. Hexadecanoyl-[acyl-carrier protein:malonyl-CoA C-acyltransferase(decarboxylating, oxoacyl- and enoyl-reducing and thioester-hydrolysing) (rxn05354_c0), EC 2.3.1.85, 2.3.1.86
   H+ + NADPH + (2E)-Hexadecenoyl-[acp] -> NADP + hexadecanoyl-acp  (cytosol)
   Genes: SGB_006__k141_14574_10 or SGB_006__k141_26827_2 or SGB_006__k141_30010_7 or SGB_006__k141_45418_13 or SGB_006__k141_46508_5

17. trans hexadecenoyl-[acp] reductase (rxn08392_c0), EC 1.3.1.9
   H+ + NADH + (2E)-Hexadecenoyl-[acp] -> NAD + Palmitoyl-ACP  (cytosol)

18. 3-oxoacyl-[acyl-carrier-protein] synthase (n-C18:0) (rxn08001_c0), EC 2.3.1.179, 2.3.1.41
   H+ + Malonyl-acyl-carrierprotein- + Palmitoyl-ACP -> CO2 + ACP + 3-Oxooctadecanoyl-[acyl-carrier protein]  (cytosol)
   Genes: SGB_006__k141_29131_1 or SGB_006__k141_39904_1 or SGB_006__k141_48981_3

19. 3-oxoacyl-[acyl-carrier-protein] reductase (n-C18:0) (rxn07992_c0), EC 1.1.1.100
   H+ + NADPH + 3-Oxooctadecanoyl-[acyl-carrier protein] <-> NADP + R-3-Hydroxyoctadecanoyl-acyl-carrierprotein-  (cytosol)
   Genes: SGB_006__k141_29131_2 or SGB_006__k141_48981_1

20. 3-hydroxyacyl-[acyl-carrier-protein] dehydratase (n-C18:0) (rxn07979_c0), EC 4.2.1.59
   R-3-Hydroxyoctadecanoyl-acyl-carrierprotein- -> H2O + trans-octadec-2-enoyl-[acyl-carrier protein]  (cytosol)
   Genes: SGB_006__k141_27592_3 or SGB_006__k141_45597_4 or SGB_006__k141_5325_1

21. (3R)-3-Hydroxybutanoyl-[acyl-carrier-protein] hydro-lyase (rxn05334_c0), EC 2.3.1.85, 2.3.1.86
   (R)-3-Hydroxyoctanoyl-[acyl-carrier protein] -> H2O + (2E)-Octenoyl-[acp]  (cytosol)
   Genes: SGB_006__k141_14574_10 or SGB_006__k141_26827_2 or SGB_006__k141_27592_3 or SGB_006__k141_30010_7 or SGB_006__k141_45418_13 or SGB_006__k141_45597_4 or SGB_006__k141_46508_5 or SGB_006__k141_5325_1

22. Octanoyl-[acyl-carrier protein]:malonyl-CoA C-acyltransferase(decarboxylating, oxoacyl- and enoyl-reducing) (rxn05325_c0), EC 2.3.1.85, 2.3.1.86
   H+ + NADH + (2E)-Octenoyl-[acp] -> NAD + Octanoyl-ACP  (cytosol)
   Genes: SGB_006__k141_14574_10 or SGB_006__k141_26827_2 or SGB_006__k141_30010_7 or SGB_006__k141_45418_13 or SGB_006__k141_46508_5

23. Octanoyl-[acyl-carrier protein]:malonyl-[acyl-carrier-protein] C-acyltransferase (decarboxylating) (rxn05343_c0), EC 2.3.1.179, 2.3.1.41
   H+ + Octanoyl-ACP + Malonyl-acyl-carrierprotein- -> CO2 + 3-oxodecanoyl-acp + ACP  (cytosol)
   Genes: SGB_006__k141_13347_2 or SGB_006__k141_14574_10 or SGB_006__k141_26827_2 or SGB_006__k141_29131_1 or SGB_006__k141_30010_7 or SGB_006__k141_38698_2 or SGB_006__k141_39904_1 or SGB_006__k141_45418_13 or SGB_006__k141_46508_5 or SGB_006__k141_48981_3

24. (3R)-3-Hydroxydecanoyl-[acyl-carrier-protein]:NADP+ oxidoreductase (rxn05338_c0), EC 2.3.1.85, 2.3.1.86
   H+ + NADPH + 3-oxodecanoyl-acp -> NADP + (R)-3-Hydroxydecanoyl-[acyl-carrier protein]  (cytosol)
   Genes: SGB_006__k141_14574_10 or SGB_006__k141_26827_2 or SGB_006__k141_29131_2 or SGB_006__k141_30010_7 or SGB_006__k141_45418_13 or SGB_006__k141_46508_5 or SGB_006__k141_48981_1

25. (3R)-3-Hydroxybutanoyl-[acyl-carrier-protein] hydro-lyase (rxn05333_c0), EC 2.3.1.85, 2.3.1.86
   (R)-3-Hydroxydecanoyl-[acyl-carrier protein] <-> H2O + (2E)-Decenoyl-[acp]  (cytosol)
   Genes: SGB_006__k141_14574_10 or SGB_006__k141_26827_2 or SGB_006__k141_27592_3 or SGB_006__k141_30010_7 or SGB_006__k141_45418_13 or SGB_006__k141_45597_4 or SGB_006__k141_46508_5 or SGB_006__k141_5325_1

26. Decanoyl-[acyl-carrier protein]:malonyl-CoA C-acyltransferase(decarboxylating, oxoacyl- and enoyl-reducing) (rxn05327_c0), EC 2.3.1.85, 2.3.1.86
   H+ + NADH + (2E)-Decenoyl-[acp] -> NAD + Decanoyl-ACP  (cytosol)
   Genes: SGB_006__k141_14574_10 or SGB_006__k141_26827_2 or SGB_006__k141_30010_7 or SGB_006__k141_45418_13 or SGB_006__k141_46508_5

27. Decanoyl-[acyl-carrier protein]:malonyl-[acyl-carrier-protein] C-acyltransferase (decarboxylating) (rxn05348_c0), EC 2.3.1.179, 2.3.1.41
   H+ + Decanoyl-ACP + Malonyl-acyl-carrierprotein- -> CO2 + 3-oxododecanoyl-acp + ACP  (cytosol)
   Genes: SGB_006__k141_13347_2 or SGB_006__k141_14574_10 or SGB_006__k141_26827_2 or SGB_006__k141_29131_1 or SGB_006__k141_30010_7 or SGB_006__k141_38698_2 or SGB_006__k141_39904_1 or SGB_006__k141_45418_13 or SGB_006__k141_46508_5 or SGB_006__k141_48981_3

28. (3R)-3-Hydroxydodecanoyl-[acyl-carrier-protein]:NADP+ oxidoreductase (rxn05340_c0), EC 2.3.1.85, 2.3.1.86
   NADP + D-3-Hydroxydodecanoyl-[acp] <-> H+ + NADPH + 3-oxododecanoyl-acp  (cytosol)
   Genes: SGB_006__k141_14574_10 or SGB_006__k141_26827_2 or SGB_006__k141_29131_2 or SGB_006__k141_30010_7 or SGB_006__k141_45418_13 or SGB_006__k141_46508_5 or SGB_006__k141_48981_1

29. Decanoyl-[acyl-carrier protein]:malonyl-CoA C-acyltransferase(decarboxylating, oxoacyl- and enoyl-reducing and thioester-hydrolysing) (rxn05356_c0), EC 2.3.1.85, 2.3.1.86
   H+ + NADPH + (2E)-Decenoyl-[acp] -> NADP + Decanoyl-ACP  (cytosol)
   Genes: SGB_006__k141_14574_10 or SGB_006__k141_26827_2 or SGB_006__k141_30010_7 or SGB_006__k141_45418_13 or SGB_006__k141_46508_5

30. Octanoyl-[acyl-carrier protein]:malonyl-CoA C-acyltransferase(decarboxylating, oxoacyl- and enoyl-reducing and thioester-hydrolysing) (rxn05352_c0), EC 2.3.1.85, 2.3.1.86
   H+ + NADPH + (2E)-Octenoyl-[acp] -> NADP + Octanoyl-ACP  (cytosol)
   Genes: SGB_006__k141_14574_10 or SGB_006__k141_26827_2 or SGB_006__k141_30010_7 or SGB_006__k141_45418_13 or SGB_006__k141_46508_5

31. (3R)-3-Hydroxypalmitoyl-[acyl-carrier-protein] hydro-lyase (rxn05335_c0), EC 2.3.1.85, 2.3.1.86
   HMA <-> H2O + (2E)-Tetradecenoyl-[acp]  (cytosol)
   Genes: SGB_006__k141_14574_10 or SGB_006__k141_26827_2 or SGB_006__k141_27592_3 or SGB_006__k141_30010_7 or SGB_006__k141_45418_13 or SGB_006__k141_45597_4 or SGB_006__k141_46508_5 or SGB_006__k141_5325_1

32. Tetradecanoyl-[acyl-carrier protein]:malonyl-CoA C-acyltransferase(decarboxylating, oxoacyl- and enoyl-reducing) (rxn05323_c0), EC 2.3.1.85, 2.3.1.86
   H+ + NADH + (2E)-Tetradecenoyl-[acp] -> NAD + Myristoyl-ACP  (cytosol)
   Genes: SGB_006__k141_14574_10 or SGB_006__k141_26827_2 or SGB_006__k141_30010_7 or SGB_006__k141_45418_13 or SGB_006__k141_46508_5

33. Tetradecanoyl-[acyl-carrier protein]:malonyl-[acyl-carrier-protein] C-acyltransferase (decarboxylating) (rxn05344_c0), EC 2.3.1.179, 2.3.1.41
   H+ + Myristoyl-ACP + Malonyl-acyl-carrierprotein- -> CO2 + 3-oxohexadecanoyl-acp + ACP  (cytosol)
   Genes: SGB_006__k141_13347_2 or SGB_006__k141_14574_10 or SGB_006__k141_26827_2 or SGB_006__k141_29131_1 or SGB_006__k141_30010_7 or SGB_006__k141_38698_2 or SGB_006__k141_39904_1 or SGB_006__k141_45418_13 or SGB_006__k141_46508_5 or SGB_006__k141_48981_3

34. (3R)-3-Hydroxypalmitoyl-[acyl-carrier-protein]:NADP+ oxidoreductase (rxn05336_c0), EC 2.3.1.85, 2.3.1.86
   NADP + R-3-hydroxypalmitoyl-acyl-carrierprotein- <-> H+ + NADPH + 3-oxohexadecanoyl-acp  (cytosol)
   Genes: SGB_006__k141_14574_10 or SGB_006__k141_26827_2 or SGB_006__k141_29131_2 or SGB_006__k141_30010_7 or SGB_006__k141_45418_13 or SGB_006__k141_46508_5 or SGB_006__k141_48981_1

35. Tetradecanoyl-[acyl-carrier protein]:malonyl-CoA C-acyltransferase(decarboxylating, oxoacyl- and enoyl-reducing and thioester-hydrolysing) (rxn05351_c0), EC 2.3.1.85, 2.3.1.86
   H+ + NADPH + (2E)-Tetradecenoyl-[acp] -> NADP + Myristoyl-ACP  (cytosol)
   Genes: SGB_006__k141_14574_10 or SGB_006__k141_26827_2 or SGB_006__k141_30010_7 or SGB_006__k141_45418_13 or SGB_006__k141_46508_5

36. (3R)-3-Hydroxybutanoyl-[acyl-carrier protein]:NADP+ oxidoreductase (rxn05339_c0), EC 2.3.1.85, 2.3.1.86
   NADP + (R)-3-Hydroxybutanoyl-[acyl-carrier protein] <-> H+ + NADPH + Acetoacetyl-ACP  (cytosol)
   Genes: SGB_006__k141_14574_10 or SGB_006__k141_26827_2 or SGB_006__k141_29131_2 or SGB_006__k141_30010_7 or SGB_006__k141_45418_13 or SGB_006__k141_46508_5 or SGB_006__k141_48981_1

37. Acyl-[acyl-carrier-protein]:malonyl-[acyl-carrier-protein] C-acyltransferase (decarboxylating) (rxn05347_c0), EC 2.3.1.179, 2.3.1.41
   H+ + Malonyl-acyl-carrierprotein- + Acetyl-ACP -> CO2 + Acetoacetyl-ACP + ACP  (cytosol)
   Genes: SGB_006__k141_13347_2 or SGB_006__k141_14574_10 or SGB_006__k141_26827_2 or SGB_006__k141_29131_1 or SGB_006__k141_30010_7 or SGB_006__k141_38698_2 or SGB_006__k141_39904_1 or SGB_006__k141_45418_13 or SGB_006__k141_46508_5 or SGB_006__k141_48981_3

38. Dodecanoyl-[acyl-carrier protein]: malonyl-CoA C-acyltransferase(decarboxylating, oxoacyl- and enoyl-reducing and thioester-hydrolysing) (rxn05355_c0), EC 2.3.1.85, 2.3.1.86
   H+ + NADPH + (2E)-Dodecenoyl-[acp] -> NADP + Dodecanoyl-ACP  (cytosol)
   Genes: SGB_006__k141_14574_10 or SGB_006__k141_26827_2 or SGB_006__k141_30010_7 or SGB_006__k141_45418_13 or SGB_006__k141_46508_5

39. 4-methyl-3-oxo-hexanoyl-ACP:NADP+ oxidoreductase (rxn05360_c0), EC 1.1.1.100
   H+ + NADPH + 4-methyl-3-oxo-hexanoyl-ACP <-> NADP + 4-methyl-3-hydroxy-hexanoyl-ACP  (cytosol)
   Genes: SGB_006__k141_29131_2 or SGB_006__k141_48981_1

40. 6-methyl-3-oxo-octanoyl-ACP:NADP+ oxidoreductase (rxn05364_c0), EC 1.1.1.100
   H+ + NADPH + 6-methyl-3-oxo-octanoyl-ACP <-> NADP + 6-methyl-3-hydroxy-octanoyl-ACP  (cytosol)
   Genes: SGB_006__k141_29131_2 or SGB_006__k141_48981_1

41. 8-methyl-3-oxo-decanoyl-ACP:NADP+ oxidoreductase (rxn05368_c0), EC 1.1.1.100
   H+ + NADPH + 8-methyl-3-oxo-decanoyl-ACP <-> NADP + 8-methyl-3-hydroxy-decanoyl-ACP  (cytosol)
   Genes: SGB_006__k141_29131_2 or SGB_006__k141_48981_1

42. 10-methyl-3-oxo-dodecanoyl-ACP:NADP+ oxidoreductase (rxn05372_c0), EC 1.1.1.100
   H+ + NADPH + 10-methyl-3-oxo-dodecanoyl-ACP <-> NADP + 10-methyl-3-hydroxy-dodecanoyl-ACP  (cytosol)
   Genes: SGB_006__k141_29131_2 or SGB_006__k141_48981_1

43. 12-methyl-3-oxo-tetra-decanoyl-ACP:NADP+ oxidoreductase (rxn05376_c0), EC 1.1.1.100
   H+ + NADPH + 12-methyl-3-oxo-tetra-decanoyl-ACP <-> NADP + 12-methyl-3-hydroxy-tetra-decanoyl-ACP  (cytosol)
   Genes: SGB_006__k141_29131_2 or SGB_006__k141_48981_1

44. 14-methyl-3-oxo-hexa-decanoyl-ACP:NADP+ oxidoreductase (rxn05380_c0), EC 1.1.1.100
   H+ + NADPH + 14-methyl-3-oxo-hexa-decanoyl-ACP <-> NADP + 14-methyl-3-hydroxy-hexa-decanoyl-ACP  (cytosol)
   Genes: SGB_006__k141_29131_2 or SGB_006__k141_48981_1

45. 5-methyl-3-oxo-hexanoyl-ACP:NADP+ oxidoreductase (rxn05385_c0), EC 1.1.1.100
   H+ + NADPH + 5-methyl-3-oxo-hexanoyl-ACP <-> NADP + 5-methyl-3-hydroxy-hexanoyl-ACP  (cytosol)
   Genes: SGB_006__k141_29131_2 or SGB_006__k141_48981_1

46. 7-methyl-3-oxo-octanoyl-ACP:NADP+ oxidoreductase (rxn05389_c0), EC 1.1.1.100
   H+ + NADPH + 7-methyl-3-oxo-octanoyl-ACP <-> NADP + 7-methyl-3-hydroxy-octanoyl-ACP  (cytosol)
   Genes: SGB_006__k141_29131_2 or SGB_006__k141_48981_1

47. 9-methyl-3-oxo-decanoyl-ACP:NADP+ oxidoreductase (rxn05393_c0), EC 1.1.1.100
   H+ + NADPH + 9-methyl-3-oxo-decanoyl-ACP <-> NADP + 9-methyl-3-hydroxy-decanoyl-ACP  (cytosol)
   Genes: SGB_006__k141_29131_2 or SGB_006__k141_48981_1

48. 11-methyl-3-oxo-dodecanoyl-ACP:NADP+ oxidoreductase (rxn05397_c0), EC 1.1.1.100
   H+ + NADPH + 11-methyl-3-oxo-dodecanoyl-ACP <-> NADP + 11-methyl-3-hydroxy-dodecanoyl-ACP  (cytosol)
   Genes: SGB_006__k141_29131_2 or SGB_006__k141_48981_1

49. 13-methyl-3-oxo-tetra-decanoyl-ACP:NADP+ oxidoreductase (rxn05401_c0), EC 1.1.1.100
   H+ + NADPH + 13-methyl-3-oxo-tetra-decanoyl-ACP <-> NADP + 13-methyl-3-hydroxy-tetra-decanoyl-ACP  (cytosol)
   Genes: SGB_006__k141_29131_2 or SGB_006__k141_48981_1

50. 15-methyl-3-oxo-hexa-decanoyl-ACP:NADP+ oxidoreductase (rxn05405_c0), EC 1.1.1.100
   H+ + NADPH + 15-methyl-3-oxo-hexa-decanoyl-ACP <-> NADP + 15-methyl-3-hydroxy-hexa-decanoyl-ACP  (cytosol)
   Genes: SGB_006__k141_29131_2 or SGB_006__k141_48981_1

51. 4-methyl-3-oxo-pentanoyl-ACP:NADP+ oxidoreductase (rxn05410_c0), EC 1.1.1.100
   H+ + NADPH + 4-methyl-3-oxo-pentanoyl-ACP <-> NADP + 4-methyl-3-hydroxy-pentanoyl-ACP  (cytosol)
   Genes: SGB_006__k141_29131_2 or SGB_006__k141_48981_1

52. 6-methyl-3-oxo-heptanoyl-ACP:NADP+ oxidoreductase (rxn05414_c0), EC 1.1.1.100
   H+ + NADPH + 6-methyl-3-oxo-heptanoyl-ACP <-> NADP + 6-methyl-3-hydroxy-heptanoyl-ACP  (cytosol)
   Genes: SGB_006__k141_29131_2 or SGB_006__k141_48981_1

53. 8-methyl-3-oxo-nonanoyl-ACP:NADP+ oxidoreductase (rxn05418_c0), EC 1.1.1.100
   H+ + NADPH + 8-methyl-3-oxo-nonanoyl-ACP <-> NADP + 8-methyl-3-hydroxy-nonanoyl-ACP  (cytosol)
   Genes: SGB_006__k141_29131_2 or SGB_006__k141_48981_1

54. 10-methyl-3-oxo-undecanoyl-ACP:NADP+ oxidoreductase (rxn05422_c0), EC 1.1.1.100
   H+ + NADPH + 10-methyl-3-oxo-undecanoyl-ACP <-> NADP + 10-methyl-3-hydroxy-undecanoyl-ACP  (cytosol)
   Genes: SGB_006__k141_29131_2 or SGB_006__k141_48981_1

55. 12-methyl-3-oxo-tridecanoyl-ACP:NADP+ oxidoreductase (rxn05426_c0), EC 1.1.1.100
   H+ + NADPH + 12-methyl-3-oxo-tridecanoyl-ACP <-> NADP + 12-methyl-3-hydroxy-tridecanoyl-ACP  (cytosol)
   Genes: SGB_006__k141_29131_2 or SGB_006__k141_48981_1

56. 14-methyl-3-oxo-pentadecanoyl-ACP:NADP+ oxidoreductase (rxn05430_c0), EC 1.1.1.100
   H+ + NADPH + 14-methyl-3-oxo-pentadecanoyl-ACP <-> NADP + 14-methyl-3-hydroxy-pentadecanoyl-ACP  (cytosol)
   Genes: SGB_006__k141_29131_2 or SGB_006__k141_48981_1

57. 3-Hydroxyoctodecanoyl-ACP:NADP+ oxidoreductase (rxn05461_c0), EC 1.1.1.100
   H+ + NADPH + 3-Oxooctodecanoyl-ACP <-> NADP + 3-Hydroxyoctodecanoyl-ACP  (cytosol)
   Genes: SGB_006__k141_29131_2 or SGB_006__k141_48981_1

58. acyl-[acyl-carrier-protein]:NAD+ oxidoreductase (rxn05994_c0), EC 1.3.1.9
   H+ + NADH + trans-2,3-Dehydroacyl-[acyl-carrier protein] -> NAD + Acyl-[acyl-carrier protein]  (cytosol)

59. (3R)-3-Hydroxypalmitoyl-[acyl-carrier protein] hydro-lyase (rxn06698_c0), EC 4.2.1.59
   R-3-hydroxypalmitoyl-acyl-carrierprotein- <-> H2O + 2-Hexadecenoyl-[acyl-carrier protein]  (cytosol)
   Genes: SGB_006__k141_27592_3 or SGB_006__k141_45597_4 or SGB_006__k141_5325_1

60. rxn07579 (rxn07579_c0), EC 1.3.1.9
   H+ + NADH + (2E)-Octadecenoyl-[acp] -> NAD + Stearoyl-[acyl-carrier protein]  (cytosol)

61. 3-oxoacyl-[acyl-carrier-protein] synthase (n-C12:1) (rxn07997_c0), EC 2.3.1.179, 2.3.1.41
   H+ + Malonyl-acyl-carrierprotein- + cis-dec-3-enoyl-[acyl-carrier protein] -> CO2 + ACP + 3-oxo-cis-dodec-5-enoyl-[acyl-carrier protein]  (cytosol)
   Genes: SGB_006__k141_29131_1 or SGB_006__k141_39904_1 or SGB_006__k141_48981_3

62. 3-oxoacyl-[acyl-carrier-protein] reductase (n-C12:1) (rxn07987_c0), EC 1.1.1.100
   H+ + NADPH + 3-oxo-cis-dodec-5-enoyl-[acyl-carrier protein] <-> NADP + (R)-3-hydroxy-cis-dodec-5-enoyl-[acyl-carrier protein]  (cytosol)
   Genes: SGB_006__k141_29131_2 or SGB_006__k141_48981_1

63. 3-hydroxyacyl-[acyl-carrier-protein] dehydratase (n-C12:1) (rxn07976_c0), EC 4.2.1.59
   (R)-3-hydroxy-cis-dodec-5-enoyl-[acyl-carrier protein] -> H2O + trans-3-cis-5-dodecenoyl-[acyl-carrier protein]  (cytosol)
   Genes: SGB_006__k141_27592_3 or SGB_006__k141_45597_4 or SGB_006__k141_5325_1

64. enoyl-[acyl-carrier-protein] reductase (NADH) (n-C12:1) (rxn08386_c0), EC 1.3.1.9
   H+ + NADH + trans-3-cis-5-dodecenoyl-[acyl-carrier protein] <-> NAD + cis-dodec-5-enoyl-[acyl-carrier protein]  (cytosol)

65. 3-oxoacyl-[acyl-carrier-protein] synthase (n-C14:1) (rxn07998_c0), EC 2.3.1.179, 2.3.1.41
   H+ + Malonyl-acyl-carrierprotein- + cis-dodec-5-enoyl-[acyl-carrier protein] -> CO2 + ACP + 3-oxo-cis-myristol-7-eoyl-[acyl-carrier protein]  (cytosol)
   Genes: SGB_006__k141_29131_1 or SGB_006__k141_39904_1 or SGB_006__k141_48981_3

66. 3-oxoacyl-[acyl-carrier-protein] reductase (n-C14:1) (rxn07989_c0), EC 1.1.1.100
   H+ + NADPH + 3-oxo-cis-myristol-7-eoyl-[acyl-carrier protein] <-> NADP + (R)-3-hydroxy-cis-myristol-7-eoyl-[acyl-carrier protein]  (cytosol)
   Genes: SGB_006__k141_29131_2 or SGB_006__k141_48981_1

67. 3-hydroxyacyl-[acyl-carrier-protein] dehydratase (n-C14:1) (rxn07977_c0), EC 4.2.1.59
   (R)-3-hydroxy-cis-myristol-7-eoyl-[acyl-carrier protein] -> H2O + trans-3-cis-7-myristoleoyl-[acyl-carrier protein]  (cytosol)
   Genes: SGB_006__k141_27592_3 or SGB_006__k141_45597_4 or SGB_006__k141_5325_1

68. enoyl-[acyl-carrier-protein] reductase (NADH) (n-C14:1) (rxn08390_c0), EC 1.3.1.9
   H+ + NADH + trans-3-cis-7-myristoleoyl-[acyl-carrier protein] <-> NAD + Tetradecenoyl-ACP  (cytosol)

69. 3-oxoacyl-[acyl-carrier-protein] synthase (n-C16:1) (rxn08000_c0), EC 2.3.1.179, 2.3.1.41
   H+ + Malonyl-acyl-carrierprotein- + Tetradecenoyl-ACP -> CO2 + ACP + 3-oxo-cis-palm-9-eoyl-[acyl-carrier protein]  (cytosol)
   Genes: SGB_006__k141_29131_1 or SGB_006__k141_39904_1 or SGB_006__k141_48981_3

70. 3-oxoacyl-[acyl-carrier-protein] reductase (n-C16:1) (rxn07991_c0), EC 1.1.1.100
   H+ + NADPH + 3-oxo-cis-palm-9-eoyl-[acyl-carrier protein] <-> NADP + (R)-3-hydroxy-cis-palm-9-eoyl-[acyl-carrier protein]  (cytosol)
   Genes: SGB_006__k141_29131_2 or SGB_006__k141_48981_1

71. 3-hydroxyacyl-[acyl-carrier-protein] dehydratase (n-C16:1) (rxn07978_c0), EC 4.2.1.59
   (R)-3-hydroxy-cis-palm-9-eoyl-[acyl-carrier protein] -> H2O + trans-3-cis-9-palmitoleoyl-[acyl-carrier protein]  (cytosol)
   Genes: SGB_006__k141_27592_3 or SGB_006__k141_45597_4 or SGB_006__k141_5325_1

72. enoyl-[acyl-carrier-protein] reductase (NADH) (n-C16:1) (rxn08394_c0), EC 1.3.1.9
   H+ + NADH + trans-3-cis-9-palmitoleoyl-[acyl-carrier protein] <-> NAD + Hexadecenoyl-ACP  (cytosol)

73. 3-oxoacyl-[acyl-carrier-protein] synthase (n-C18:1) (rxn08002_c0), EC 2.3.1.179, 2.3.1.41
   H+ + Malonyl-acyl-carrierprotein- + Hexadecenoyl-ACP -> CO2 + ACP + 3-oxo-cis-vacc-11-enoyl-[acyl-carrier protein]  (cytosol)
   Genes: SGB_006__k141_29131_1 or SGB_006__k141_39904_1 or SGB_006__k141_48981_3

74. 3-oxoacyl-[acyl-carrier-protein] reductase (n-C18:1) (rxn07993_c0), EC 1.1.1.100
   H+ + NADPH + 3-oxo-cis-vacc-11-enoyl-[acyl-carrier protein] <-> NADP + (R)-3-hydroxy-cis-vacc-11-enoyl-[acyl-carrier protein]  (cytosol)
   Genes: SGB_006__k141_29131_2 or SGB_006__k141_48981_1

75. 3-hydroxyacyl-[acyl-carrier-protein] dehydratase (n-C18:1) (rxn07980_c0), EC 4.2.1.59
   (R)-3-hydroxy-cis-vacc-11-enoyl-[acyl-carrier protein] -> H2O + trans-3-cis-11-vacceoyl-[acyl-carrier protein]  (cytosol)
   Genes: SGB_006__k141_27592_3 or SGB_006__k141_45597_4 or SGB_006__k141_5325_1

76. enoyl-[acyl-carrier-protein] reductase (NADH) (n-C18:1) (rxn08398_c0), EC 1.3.1.9
   H+ + NADH + trans-3-cis-11-vacceoyl-[acyl-carrier protein] <-> NAD + Octadecenoyl-ACP  (cytosol)

77. b-ketoacyl synthetase (Iso-C14:0) (rxn13667_c0), EC 2.3.1.179, 2.3.1.41
   12 H+ + 8 NADPH + 4 Malonyl-acyl-carrierprotein- + Iso-C6:0 ACP -> 4 H2O + 4 CO2 + 8 NADP + 4 ACP + Iso-C14:0 ACP  (cytosol)
   Genes: SGB_006__k141_29131_1 or SGB_006__k141_39904_1 or SGB_006__k141_48981_3

78. b-ketoacyl synthetase (Iso-C15:0) (rxn13668_c0), EC 2.3.1.179, 2.3.1.41
   12 H+ + 8 NADPH + 4 Malonyl-acyl-carrierprotein- + Iso-C7:0 ACP -> 4 H2O + 4 CO2 + 8 NADP + 4 ACP + iso-C15:0 ACP  (cytosol)
   Genes: SGB_006__k141_29131_1 or SGB_006__k141_39904_1 or SGB_006__k141_48981_3

79. b-ketoacyl synthetase (C15:0) (rxn13669_c0), EC 2.3.1.179, 2.3.1.41
   15 H+ + 10 NADPH + 5 Malonyl-acyl-carrierprotein- + Fatty Acid (n-C5:0 ACP) -> 5 H2O + 5 CO2 + 10 NADP + 5 ACP + pentadecanoyl-ACP (n-C15:0ACP)  (cytosol)
   Genes: SGB_006__k141_29131_1 or SGB_006__k141_39904_1 or SGB_006__k141_48981_3

80. b-ketoacyl synthetase (Iso-C16:0) (rxn13671_c0), EC 2.3.1.179, 2.3.1.41
   15 H+ + 10 NADPH + 5 Malonyl-acyl-carrierprotein- + Iso-C6:0 ACP -> 5 H2O + 5 CO2 + 10 NADP + 5 ACP + Iso-C16:0 ACP  (cytosol)
   Genes: SGB_006__k141_29131_1 or SGB_006__k141_39904_1 or SGB_006__k141_48981_3

81. b-ketoacyl synthetase (C17:0) (rxn13673_c0), EC 2.3.1.179, 2.3.1.41
   18 H+ + 12 NADPH + 6 Malonyl-acyl-carrierprotein- + Fatty Acid (n-C5:0 ACP) -> 6 H2O + 6 CO2 + 12 NADP + 6 ACP + heptadecanoyl-ACP (n-C17:0ACP)  (cytosol)
   Genes: SGB_006__k141_29131_1 or SGB_006__k141_39904_1 or SGB_006__k141_48981_3